One subsystem of Ca_iYZ766_16-Jun-2014 (riyeyan/iCac-F1ATPase), a genome-scale metabolic model of Clostridium acetobutylicum ATCC 824: 27 reactions and 25 genes.

1. Cysteine hydrogen sulfide lyase deaminating, EC 4.4.1.8
   L-Cysteine + H2O => Hydrogen sulfide + Ammonia + Pyruvate  (cytoplasm)
   Genes: CAC0391 or CAC2970

2. O Acetyl L homoserine hydrogen sulfide, EC 2.5.1.49
   O-Acetyl-L-homoserine + Hydrogen sulfide => Acetate + H+ + L-Homocysteine  (cytoplasm)
   Genes: CAC0102 or CAC2783

3. Homocysteine S Methyltransferase warn reversibility, EC 2.1.1.10
   S-Adenosyl-L-methionine + L-Homocysteine <=> S-Adenosyl-L-homocysteine + H+ + L-Methionine  (cytoplasm)
   Genes: CAC0291 or CAC3348

4. Adenosylhomocysteine Nucleosidase, EC 3.2.2.9
   S-Adenosyl-L-homocysteine + H2O => Adenine + S-Ribosyl-L-homocysteine  (cytoplasm)
   Genes: CAC2117

5. S Ribosylhomocysteine Lyase 4S 4 5 dihydroxypentan 2 3 dione forming, EC 4.4.1.21
   S-Ribosyl-L-homocysteine => (4S)-4,5-Dihydroxypentan-2,3-dione + L-Homocysteine  (cytoplasm)
   Genes: CAC2942

6. Homocysteine Methyltransferase, EC 2.1.1.10
   L-Homocysteine + S-methyl-L-methionine => H+ + 2 L-Methionine  (cytoplasm)
   Genes: CAC0291 or CAC3348

7. Methionine Adenosyltransferase, EC 2.5.1.6
   ATP + H2O + H+ + L-Methionine => S-Adenosyl-L-methionine + Orthophosphate + Diphosphate  (cytoplasm)
   Genes: CAC2856

8. S Adenosyl L methionine cobalt factor II C20 methyltransferase, EC 2.1.1.151
   S-Adenosyl-L-methionine + Cobalt-sirohydrochlorin => S-Adenosyl-L-homocysteine + Cobalt-factor III + 3 H+  (cytoplasm)
   Genes: CAC1379

9. Methionine Synthase, EC 2.1.1.13
   5-Methyltetrahydrofolate + L-Homocysteine <=> L-Methionine + Tetrahydrofolate  (cytoplasm)
   Genes: CAC0578

10. O4 succinyl L homoserine hydrogen sulfide, EC 2.5.1.48
   Hydrogen sulfide + O-Succinyl-L-homoserine => H+ + L-Homocysteine + Succinate  (cytoplasm)
   Genes: CAC0390 or CAC0930

11. L Cysteine 2 oxoglutarate aminotransferase R00895 R00896, EC 2.6.1.1
   2-Oxoglutarate + L-Cysteine <=> L-Glutamate + Mercaptopyruvate  (cytoplasm)
   Genes: CAC1001 or CAC1819 or CAC2832

12. 3 Sulfino L alanine 2 oxoglutarate aminotransferase, EC 2.6.1.1
   3-Sulfino-L-alanine + 2-Oxoglutarate <=> L-Glutamate + 3-Sulfinylpyruvate  (cytoplasm)
   Genes: CAC1001 or CAC1819 or CAC2832

13. L Cysteate 2 oxoglutarate aminotransferase, EC 2.6.1.1
   2-Oxoglutarate + L-Cysteate <=> L-Glutamate + 3-Sulfopyruvate  (cytoplasm)
   Genes: CAC1001 or CAC1819 or CAC2832

14. 3 Mercaptolactate NAD oxidoreductase, EC 1.1.1.27
   H+ + Mercaptopyruvate + NADH <=> 3-Mercaptolactate + NAD+  (cytoplasm)
   Genes: CAC0267 or CAC3552

15. L Cysteate oxidoreductase
   L-Cysteate + H+ + NADH <=> 3-Sulfino-L-alanine + H2O + NAD+  (cytoplasm)

16. homoserine O acetyltransferase, EC 2.3.1.31
   Acetyl-CoA + L-Homoserine => O-Acetyl-L-homoserine + CoA  (cytoplasm)
   Genes: CAP0097

17. O Acetyl L homoserine acetate lyase L homocysteine forming
   O-Acetyl-L-homoserine + Thioredoxin + Thiosulfate => Acetate + L-Homocysteine + Sulfite + Thioredoxin disulfide  (cytoplasm)
   Genes: CAC0390 or CAC0930 or CAC0102 or CAC2783

18. R00864
   Sulfur + Sulfite <=> H+ + Thiosulfate  (cytoplasm)

19. O3 Acetyl L serine acetate lyase adding hydrogen sulfide, EC 2.5.1.47, 2.5.1.48
   O-Acetyl-L-serine + Thiosulfate => Acetate + S-Sulfo-L-cysteine  (cytoplasm)
   Genes: CAC0931 or CAC2235 or CAC0390 or CAC0930

20. Sulfite Reductase NADPH blast, EC 1.8.1.2
   4 H+ + 3 NADPH + Sulfite => 3 H2O + Hydrogen sulfide + 3 NADP+  (cytoplasm)
   Genes: CAC1513 and CAC1514 and CAC1515

21. O Acetyl L homoserine acetate lyase, EC 2.5.1.49
   O-Acetyl-L-homoserine + Methanethiol => Acetate + H+ + L-Methionine  (cytoplasm)
   Genes: CAC0102 or CAC2783

22. O Acetyl L homoserine succinate lyase adding cysteine, EC 2.5.1.48
   O-Acetyl-L-homoserine + L-Cysteine => Acetate + L-Cystathionine + H+  (cytoplasm)
   Genes: CAC0390 or CAC0930

23. Cystathionine L homocysteine lyase deaminating, EC 4.4.1.8
   L-Cystathionine + H2O => L-Homocysteine + Ammonia + Pyruvate  (cytoplasm)
   Genes: CAC0391 or CAC2970

24. Methylthioadenosine methylthioribohydrolase, EC 3.2.2.9
   5'-Methylthioadenosine + H2O => 5-Methylthio-D-ribose + Adenine  (cytoplasm)
   Genes: CAC2117

25. Phosphoadenylyl Sulfate Reductase Thioredoxin, EC 1.8.4.8
   3'-Phosphoadenylyl sulfate + Thioredoxin => H+ + Adenosine 3',5'-bisphosphate + Sulfite + Thioredoxin disulfide  (cytoplasm)
   Genes: CAC1200

26. R02508, EC 2.5.1.48
   L-Cysteine + O-Succinyl-L-homoserine => L-Cystathionine + H+ + Succinate  (cytoplasm)
   Genes: CAC0390 or CAC0930

27. Cystathionine Gamma Synthase, EC 2.5.1.48
   H2O + O-Succinyl-L-homoserine => 2-Oxobutanoate + H+ + Ammonia + Succinate  (cytoplasm)
   Genes: CAC0390 or CAC0930

Subsystem: Cysteine and methionine metabolism